# C5-Branched dibasic acid metabolism - Escherichia coli LF82
KEGG pathway elf00660
Organism: Escherichia coli LF82 (Prokaryotes > Bacteria > Enterobacteria > Escherichia)
The steps and any description are KEGG's general ones. This genome's genes are matched to them by orthology.
Class: Metabolism > Carbohydrate metabolism

[Isoleucine biosynthesis, pyruvate => 2-oxobutanoate (module M00535, partly present)]
Step 1: Pyruvate => (R)-2-Methylmalate. Reaction R07399. No gene is listed for this step.
Step 2: (R)-2-Methylmalate <=> 2-Methylmaleate. (R)-2-Methylmalate <=> 2-Methylmaleate + H2O (R03896, EC 4.2.1.35). Catalysed by 3-isopropylmalate/(R)-2-methylmalate dehydratase large subunit: leuC (LF82_1180); 3-isopropylmalate/(R)-2-methylmalate dehydratase small subunit: leuD (LF82_1181).
Step 3: 2-Methylmaleate <=> D-erythro-3-Methylmalate. 2-Methylmaleate + H2O <=> D-erythro-3-Methylmalate (R03898, EC 4.2.1.35). Catalysed by 3-isopropylmalate/(R)-2-methylmalate dehydratase large subunit: leuC; 3-isopropylmalate/(R)-2-methylmalate dehydratase small subunit: leuD.
Step 4: D-erythro-3-Methylmalate <=> 2-Oxobutanoate. 2-Oxobutanoate + CO2 + NADH + H+ <=> D-erythro-3-Methylmalate + NAD+ (R00994, EC 1.1.1.85). Catalysed by 3-isopropylmalate dehydrogenase: leuB (LF82_1179).

[Further reactions]
* Pyruvate => (S)-2-Acetolactate. (S)-2-Acetolactate + CO2 <=> 2 Pyruvate (R00226, EC 2.2.1.6). Catalysed by acetolactate synthase I/II/III large subunit: ilvI (LF82_1108), ilvB (LF82_1102), ilvG (LF82_1106); acetolactate synthase I/III small subunit: ilvH (LF82_1107), ilvN (LF82_1110); acetolactate synthase II small subunit: ilvM (LF82_1109).
* Itaconate <=> Itaconyl-CoA. ATP + Itaconate + CoA <=> ADP + Orthophosphate + Itaconyl-CoA (R02404, EC 6.2.1.5). Catalysed by succinyl-CoA synthetase alpha subunit: LF82_644, sucD (LF82_2198); succinyl-CoA synthetase beta subunit: LF82_643, sucC (LF82_2197).
